One subsystem of AOryzifermentans (Anna-cell/mimeco), a genome-scale metabolic model of an organism or community that the file does not name: 21 reactions and 9 genes.

1. L-Leucine:2-oxoglutarate aminotransferase, EC 2.6.1.42
   2-Oxoglutarate + L-Leucine ⇌ L-Glutamate + 4MOP  (cytosol)
   Genes: WP_162870690.1

2. L-Valine:2-oxoglutarate aminotransferase, EC 2.6.1.42
   2-Oxoglutarate + L-Valine ⇌ L-Glutamate + 3-Methyl-2-oxobutanoate  (cytosol)
   Genes: WP_162870690.1

3. L-Isoleucine:2-oxoglutarate aminotransferase, EC 2.6.1.42
   2-Oxoglutarate + L-Isoleucine ⇌ L-Glutamate + 3MOP  (cytosol)
   Genes: WP_162870690.1

4. (R)-2,3-Dihydroxy-3-methylbutanoate:NADP+ oxidoreductase (isomerizing), EC 1.1.1.86, 1.1.1.89
   NADP + (2R)-2,3-dihydroxy-3-methylbutanoate ⇌ H+ + NADPH + (2S)-2-hydroxy-2-methyl-3-oxobutanoate  (cytosol)
   Genes: WP_035351970.1

5. (S)-2-Acetolactate pyruvate-lyase (carboxylating), EC 2.2.1.6, 4.1.3.18
   TPP + (2S)-2-hydroxy-2-methyl-3-oxobutanoate ⇌ Pyruvate + 2-Hydroxyethyl-ThPP  (cytosol)
   Genes: WP_006117449.1 or WP_089178565.1

6. pyruvate:pyruvate acetaldehydetransferase (decarboxylating), EC 2.2.1.6, 4.1.3.18
   H+ + 2 Pyruvate → CO2 + ALCTT  (cytosol)
   Genes: WP_006117449.1 or WP_089178565.1

7. 2-Acetolactate pyruvate-lyase (carboxylating), EC 2.2.1.6, 4.1.3.18
   ALCTT + TPP ⇌ Pyruvate + 2-Hydroxyethyl-ThPP  (cytosol)
   Genes: WP_006117449.1 or WP_089178565.1

8. pyruvate:thiamin diphosphate acetaldehydetransferase (decarboxylating), EC 4.1.1.1
   H+ + Pyruvate + TPP → CO2 + 2-Hydroxyethyl-ThPP  (cytosol)
   Genes: ((WP_006117449.1 or WP_089178565.1) and (WP_035354178.1 or WP_063354007.1) and WP_089178949.1) or WP_006115789.1

9. (S)-2-Aceto-2-hydroxybutanoate pyruvate-lyase (carboxylating), EC 2.2.1.6, 4.1.3.18
   2-Hydroxyethyl-ThPP + 2-Oxobutyrate ⇌ TPP + 2-Aceto-2-hydroxybutanoate  (cytosol)
   Genes: WP_006117449.1 or WP_089178565.1

10. (S)-2-Aceto-2-hydroxybutanoate:NADP+ oxidoreductase (isomerizing), EC 1.1.1.86, 1.1.1.89
   2-Aceto-2-hydroxybutanoate ⇌ (R)-3-Hydroxy-3-methyl-2-oxopentanoate  (cytosol)
   Genes: WP_035351970.1

11. (R)-2,3-Dihydroxy-3-methylpentanoate:NADP+ oxidoreductase (isomerizing), EC 1.1.1.86, 1.1.1.89
   NADP + 2,3-Dihydroxy-3-methylvalerate ⇌ H+ + NADPH + (R)-3-Hydroxy-3-methyl-2-oxopentanoate  (cytosol)
   Genes: WP_035351970.1

12. ketol-acid reductoisomerase (2-Acetolactate), EC 1.1.1.86, 1.1.1.89
   H+ + NADPH + 2-Aceto-2-hydroxybutanoate ⇌ NADP + 2,3-Dihydroxy-3-methylvalerate  (cytosol)
   Genes: WP_035351970.1

13. (R)-2,3-Dihydroxy-3-methylpentanoate hydro-lyase, EC 4.2.1.9
   2,3-Dihydroxy-3-methylvalerate → H2O + 3MOP  (cytosol)
   Genes: WP_063354703.1

14. dihydroxy-acid dehydratase (2,3-dihydroxy-3-methylpentanoate), EC 4.2.1.9
   2,3-Dihydroxy-3-methylvalerate → H2O + (R)-2-Oxo-3-methylpentanoate  (cytosol)
   Genes: WP_063354703.1

15. pyruvate:2-oxobutanoate acetaldehydetransferase (decarboxylating), EC 2.2.1.6, 4.1.3.18
   H+ + Pyruvate + 2-Oxobutyrate → CO2 + 2-Aceto-2-hydroxybutanoate  (cytosol)
   Genes: WP_006117449.1 or WP_089178565.1

16. pyruvate:pyruvate acetaldehydetransferase (decarboxylating), EC 2.2.1.6, 4.1.3.18
   H+ + 2 Pyruvate → CO2 + (2S)-2-hydroxy-2-methyl-3-oxobutanoate  (cytosol)
   Genes: WP_006117449.1 or WP_089178565.1

17. (S)-2-Acetolactate methylmutase, EC 1.1.1.86, 1.1.1.89
   (2S)-2-hydroxy-2-methyl-3-oxobutanoate ⇌ 2-Oxo-3-hydroxyisovalerate  (cytosol)
   Genes: WP_035351970.1

18. (R)-2,3-Dihydroxy-3-methylbutanoate:NADP+ oxidoreductase (isomerizing), EC 1.1.1.86, 1.1.1.89
   NADP + 2,3-Dihydroxy-isovalerate ⇌ H+ + NADPH + 2-Oxo-3-hydroxyisovalerate  (cytosol)
   Genes: WP_035351970.1

19. 2,3-Dihydroxy-3-methylbutanoate:NADP+ oxidoreductase (isomerizing), EC 1.1.1.86, 1.1.1.89
   H+ + ALCTT + NADPH → NADP + 2,3-Dihydroxy-isovalerate  (cytosol)
   Genes: WP_035351970.1

20. 2,3-Dihydroxy-3-methylbutanoate hydro-lyase, EC 4.2.1.9
   2,3-Dihydroxy-isovalerate → H2O + 3-Methyl-2-oxobutanoate  (cytosol)
   Genes: WP_063354703.1

21. (R)-2,3-Dihydroxy-3-methylbutanoate hydro-lyase, EC 4.2.1.9
   (2R)-2,3-dihydroxy-3-methylbutanoate → H2O + 3-Methyl-2-oxobutanoate  (cytosol)
   Genes: WP_063354703.1

Subsystem: L-isoleucine biosynthesis III